Various types of N-glycan biosynthesis in Methanosarcina barkeri (strain Fusaro / DSM 804)
Subsystem of Path2Models BMID000000141200, a genome-scale metabolic model of Methanosarcina barkeri (strain Fusaro / DSM 804). It holds 1 reaction and 3 genes.
The model assigns no subsystems; reactions are grouped by the KEGG pathway of their KEGG reaction, so a group may be only a fragment of its pathway. Arrows are two-way because the pipeline did not curate directions.

1. R05976_c, EC 2.4.99.18
   Dolichyl diphosphate + MNXM9288 ⇌ Protein asparagine + MNXM9308  (intracellular)
   Genes: Mbar_A0242 or Mbar_A0243 or Mbar_A0368